Transport, extracellular in Enterococcus faecalis B4411 (part 1 of 2)
Subsystem of AGORA2 Enterococcus faecalis B4411, a genome-scale metabolic model of Enterococcus faecalis B4411, version 2.01. It holds 174 reactions and 182 genes.

1. 1,5-Diaminopentane (cadaverine) export (15DAPt)
   1,5-Diaminopentane [cytosol] => 1,5-Diaminopentane [extracellular space]

2. 2-Oxobutanoate transport via proton symport, reversible (2OBUTt2r)
   2-Oxobutanoate [extracellular space] + H+ [extracellular space] <=> 2-Oxobutanoate [cytosol] + H+ [cytosol]

3. 4-aminobenzoic acid transport via proton symport (4ABZt2)
   4-Aminobenzoate [extracellular space] + H+ [extracellular space] => 4-Aminobenzoate [cytosol] + H+ [cytosol]

4. 5-Fluorouracil transport via Faciliated Diffusion (5FURAt)
   5-Fluorouracil [extracellular space] <=> 5-Fluorouracil [cytosol]

5. Acetaldehyde Reversible Transport (ACALDt)
   Acetaldehyde [extracellular space] <=> Acetaldehyde [cytosol]
   MetaNetX MNXR95212

6. N-acetylglucosamine transport via proton symport irreversible (ACGAMt2)
   N-acetyl-D-glucosamine [extracellular space] + H+ [extracellular space] => N-acetyl-D-glucosamine [cytosol] + H+ [cytosol]

7. N-Acetyl-D-glucosamine transport via PEP:Pyr PTS (ACGApts), EC 2.7.1.69
   N-acetyl-D-glucosamine [extracellular space] + Phosphoenolpyruvate [cytosol] => N-acetyl-D-glucosamine 6-phosphate(2-) [cytosol] + Pyruvate [cytosol]
   Genes: SQI_RS09230 and (SQI_RS08390 or SQI_RS08395 or SQI_RS13185) and (SQI_RS13185 or SQI_RS08390 or SQI_RS08395) and unknown gene
   MetaNetX MNXR81468

8. Transport of Pyruvate Reversible via Proton Symport (PYRt2r)
   H+ [extracellular space] + Pyruvate [extracellular space] <=> H+ [cytosol] + Pyruvate [cytosol]

9. R acetoin diffusion (ACTNdiff)
   (R)-Acetoin [extracellular space] <=> (R)-Acetoin [cytosol]

10. acetate transporter (ACtr)
   Acetate [extracellular space] <=> Acetate [cytosol]

11. adenine transport in via proton symport (ADEt2)
   Adenine [extracellular space] + H+ [extracellular space] => Adenine [cytosol] + H+ [cytosol]

12. Adenosine Transport Cnt3 (ADNCNT3tc)
   Adenosine [extracellular space] + H+ [extracellular space] <=> Adenosine [cytosol] + H+ [cytosol]
   MetaNetX MNXR491

13. Adenosylcobalamin transport via ABC system (ADOCBLabc)
   Adenosylcobalamin [extracellular space] + ATP [cytosol] + H2O [cytosol] => Adenosylcobalamin [cytosol] + ADP [cytosol] + H+ [cytosol] + phosphate [cytosol]
   Genes: 1157406.3.1973_56.peg
   MetaNetX MNXR79875

14. L-alanyl-L-aspartate transport via ABC system (ALAASPabc)
   L-alanyl-L-aspartate [extracellular space] + ATP [cytosol] + H2O [cytosol] => ADP [cytosol] + L-alanyl-L-aspartate [cytosol] + H+ [cytosol] + phosphate [cytosol]
   Genes: (SQI_RS04915 or SQI_RS10160) or (SQI_RS04905 or SQI_RS10150) or (SQI_RS10155 or SQI_RS04920) or (SQI_RS18505 or SQI_RS04900 or SQI_RS13175 or SQI_RS04590 or SQI_RS14485 or SQI_RS20405 or SQI_RS10135 or SQI_RS20390 or SQI_RS20215 or SQI_RS09680 or SQI_RS10975 or SQI_RS06265 or SQI_RS04780)
   MetaNetX MNXR66728

15. L-alanyl-L-glutamine transport via ABC system (ALAGLNabc)
   L-alanyl-L-glutamine [extracellular space] + ATP [cytosol] + H2O [cytosol] => ADP [cytosol] + L-alanyl-L-glutamine [cytosol] + H+ [cytosol] + phosphate [cytosol]
   Genes: (SQI_RS04915 or SQI_RS10160) or (SQI_RS10150 or SQI_RS04905) or (SQI_RS04920 or SQI_RS10155) or (SQI_RS20405 or SQI_RS14485 or SQI_RS13175 or SQI_RS04590 or SQI_RS18505 or SQI_RS04900 or SQI_RS20390 or SQI_RS20215 or SQI_RS10135 or SQI_RS09680 or SQI_RS10975 or SQI_RS04780 or SQI_RS06265)
   MetaNetX MNXR66733

16. L-alanyl-L-glutamate transport via ABC system (ALAGLUabc)
   L-alanyl-L-glutamate [extracellular space] + ATP [cytosol] + H2O [cytosol] => ADP [cytosol] + L-alanyl-L-glutamate [cytosol] + H+ [cytosol] + phosphate [cytosol]
   Genes: (SQI_RS10160 or SQI_RS04915) or (SQI_RS10150 or SQI_RS04905) or (SQI_RS04920 or SQI_RS10155) or (SQI_RS09680 or SQI_RS10975 or SQI_RS06265 or SQI_RS04780 or SQI_RS18505 or SQI_RS04900 or SQI_RS04590 or SQI_RS13175 or SQI_RS20405 or SQI_RS14485 or SQI_RS10135 or SQI_RS20390 or SQI_RS20215)
   MetaNetX MNXR27782

17. L-alanylglycine transport via ABC system (ALAGLYabc)
   L-alanylglycine [extracellular space] + ATP [cytosol] + H2O [cytosol] => ADP [cytosol] + L-alanylglycine [cytosol] + H+ [cytosol] + phosphate [cytosol]
   Genes: (SQI_RS10160 or SQI_RS04915) or (SQI_RS10150 or SQI_RS04905) or (SQI_RS10155 or SQI_RS04920) or (SQI_RS13175 or SQI_RS04590 or SQI_RS18505 or SQI_RS04900 or SQI_RS20405 or SQI_RS14485 or SQI_RS10135 or SQI_RS20215 or SQI_RS20390 or SQI_RS09680 or SQI_RS10975 or SQI_RS06265 or SQI_RS04780)
   MetaNetX MNXR66734

18. L-alanyl-L-histidine transport via ABC system (ALAHISabc)
   L-alanyl-L-histidine [extracellular space] + ATP [cytosol] + H2O [cytosol] => ADP [cytosol] + L-alanyl-L-histidine [cytosol] + H+ [cytosol] + phosphate [cytosol]
   Genes: (SQI_RS04915 or SQI_RS10160) or (SQI_RS04905 or SQI_RS10150) or (SQI_RS10155 or SQI_RS04920) or (SQI_RS09680 or SQI_RS10975 or SQI_RS04780 or SQI_RS06265 or SQI_RS04590 or SQI_RS13175 or SQI_RS04900 or SQI_RS18505 or SQI_RS20405 or SQI_RS14485 or SQI_RS10135 or SQI_RS20390 or SQI_RS20215)
   MetaNetX MNXR66735

19. L-alanyl-L-leucine transport via ABC system (ALALEUabc)
   L-alanyl-L-leucine [extracellular space] + ATP [cytosol] + H2O [cytosol] => ADP [cytosol] + L-alanyl-L-leucine [cytosol] + H+ [cytosol] + phosphate [cytosol]
   Genes: (SQI_RS10160 or SQI_RS04915) or (SQI_RS10150 or SQI_RS04905) or (SQI_RS10155 or SQI_RS04920) or (SQI_RS06265 or SQI_RS10975 or SQI_RS04780 or SQI_RS09680 or SQI_RS10135 or SQI_RS20390 or SQI_RS20215 or SQI_RS04590 or SQI_RS13175 or SQI_RS18505 or SQI_RS04900 or SQI_RS20405 or SQI_RS14485)
   MetaNetX MNXR66736

20. Transport of Alanine via Pat4 (ALAPAT4te)
   L-alanine [extracellular space] <=> L-alanine [cytosol]
   Genes: 1157406.3.1460.peg

21. L-alanyl-L-threonine transport via ABC system (ALATHRabc)
   L-alanyl-L-threonine [extracellular space] + ATP [cytosol] + H2O [cytosol] => ADP [cytosol] + L-alanyl-L-threonine [cytosol] + H+ [cytosol] + phosphate [cytosol]
   Genes: (SQI_RS04915 or SQI_RS10160) or (SQI_RS04905 or SQI_RS10150) or (SQI_RS04920 or SQI_RS10155) or (SQI_RS09680 or SQI_RS06265 or SQI_RS10975 or SQI_RS04780 or SQI_RS14485 or SQI_RS20405 or SQI_RS18505 or SQI_RS04900 or SQI_RS13175 or SQI_RS04590 or SQI_RS20215 or SQI_RS20390 or SQI_RS10135)
   MetaNetX MNXR79909

22. Allatoin transport in via proton symport (ALLTNt2r)
   Allantoin [extracellular space] + H+ [extracellular space] <=> Allantoin [cytosol] + H+ [cytosol]
   Genes: SQI_RS05660 or SQI_RS04390
   MetaNetX MNXR81660

23. arbutin transport via PEP:Pyr PTS (ARBTpts)
   Arbutin [extracellular space] + Phosphoenolpyruvate [cytosol] => Arbutin 6-phosphate [cytosol] + Pyruvate [cytosol]
   Genes: (SQI_RS13615 or SQI_RS07125 or SQI_RS17925) and unknown gene and SQI_RS09230 and (SQI_RS17925 or SQI_RS07125 or SQI_RS13615) and (SQI_RS07125 or SQI_RS17925 or SQI_RS13615)
   MetaNetX MNXR27756

24. L-arabinose transport via ABC system (ARBabc), EC 3.6.3.17
   L-arabinose [extracellular space] + ATP [cytosol] + H2O [cytosol] => ADP [cytosol] + L-arabinose [cytosol] + H+ [cytosol] + phosphate [cytosol]
   Genes: (SQI_RS16550 and SQI_RS16545 and SQI_RS16555) or SQI_RS10290
   MetaNetX MNXR774

25. L-arginine transport via ABC system (ARGabc), EC 3.6.3.21
   L-arginine [extracellular space] + ATP [cytosol] + H2O [cytosol] => ADP [cytosol] + L-arginine [cytosol] + H+ [cytosol] + phosphate [cytosol]
   Genes: 1157406.3.1260_30.peg or 1157406.3.566_30.peg
   MetaNetX MNXR785

26. Y+Lat2 Utilized Transport (r1667)
   L-arginine [extracellular space] + Ornithine [cytosol] <=> L-arginine [cytosol] + Ornithine [extracellular space]
   Genes: 1157406.3.475.peg
   MetaNetX MNXR30738

27. L arginine transport in via proton symport (ARGt2)
   L-arginine [extracellular space] + H+ [extracellular space] => L-arginine [cytosol] + H+ [cytosol]
   MetaNetX MNXR786

28. arsenobetaine transport in via ABC system (ARSENBabc)
   Arsenobetaine [extracellular space] + ATP [cytosol] + H2O [cytosol] => ADP [cytosol] + Arsenobetaine [cytosol] + H+ [cytosol] + phosphate [cytosol]
   Genes: SQI_RS18120 and SQI_RS18115 and SQI_RS18120
   MetaNetX MNXR79898

29. L-asparagine reversible transport via proton symport (ASNt2r)
   L-asparagine [extracellular space] + H+ [extracellular space] <=> L-asparagine [cytosol] + H+ [cytosol]
   MetaNetX MNXR849

30. L-aspartate reversible transport via proton symport (ASPt2r)
   L-aspartate [extracellular space] + H+ [extracellular space] <=> L-aspartate [cytosol] + H+ [cytosol]
   MetaNetX MNXR873

31. Calcium transport via proton antiport, irreversible (CAt4i)
   calcium(2+) [extracellular space] + H+ [cytosol] => calcium(2+) [cytosol] + H+ [extracellular space]
   MetaNetX MNXR1036

32. Cob(1)alamin transport via ABC system (CBL1abc), EC 3.6.3.33
   ATP [cytosol] + Cob(I)alamin [extracellular space] + H2O [cytosol] => ADP [cytosol] + Cob(I)alamin [cytosol] + H+ [cytosol] + phosphate [cytosol]
   Genes: SQI_RS13765 and SQI_RS13760 and SQI_RS13770 and unknown gene
   MetaNetX MNXR81871

33. Cob(II)alamin transport via ABC system (CBL2abc)
   ATP [cytosol] + Cob(II)alamin [extracellular space] + H2O [cytosol] => ADP [cytosol] + Cob(II)alamin [cytosol] + H+ [cytosol] + phosphate [cytosol]
   Genes: SQI_RS13760 and SQI_RS13765 and SQI_RS13770
   MetaNetX MNXR79901

34. cadmium transport out via ABC system (CD2abc1), EC 3.6.3.3, 3.6.3.46
   ATP [cytosol] + Cadmium [cytosol] + H2O [cytosol] => ADP [cytosol] + Cadmium [extracellular space] + H+ [cytosol] + phosphate [cytosol]
   Genes: SQI_RS09455 or SQI_RS12630 or SQI_RS18045 or SQI_RS09980
   MetaNetX MNXR19981

35. cellobiose transport via PEPPyr PTS (CELBpts)
   cellobiose [extracellular space] + Phosphoenolpyruvate [cytosol] => 6-Phospho-beta-D-glucosyl-(1,4)-D-glucose [cytosol] + Pyruvate [cytosol]
   Genes: ((SQI_RS14760 or SQI_RS09805 or SQI_RS10680 or SQI_RS16720 or SQI_RS10650 or SQI_RS11455 or SQI_RS07230 or SQI_RS13245) and SQI_RS10675) or (SQI_RS10670 or SQI_RS11450 or SQI_RS10645 or SQI_RS14380)
   MetaNetX MNXR66727

36. L-cysteinylglycine transport via ABC system (CGLYabc)
   ATP [cytosol] + L-cysteinylglycine [extracellular space] + H2O [cytosol] => ADP [cytosol] + L-cysteinylglycine [cytosol] + H+ [cytosol] + phosphate [cytosol]
   Genes: (SQI_RS04915 or SQI_RS10160) or (SQI_RS04905 or SQI_RS10150) or (SQI_RS04920 or SQI_RS10155) or (SQI_RS09680 or SQI_RS10975 or SQI_RS06265 or SQI_RS04780 or SQI_RS14485 or SQI_RS20405 or SQI_RS13175 or SQI_RS04590 or SQI_RS04900 or SQI_RS18505 or SQI_RS20215 or SQI_RS20390 or SQI_RS10135)
   MetaNetX MNXR1130

37. choline transport via ABC system (CHLabc)
   ATP [cytosol] + Choline [extracellular space] + H2O [cytosol] => ADP [cytosol] + Choline [cytosol] + H+ [cytosol] + phosphate [cytosol]
   Genes: SQI_RS09945 and SQI_RS09935 and SQI_RS09940 and SQI_RS09930
   MetaNetX MNXR1145

38. Choline ABC transport (CHOLabc)
   ATP [cytosol] + Choline sulfate [extracellular space] + H2O [cytosol] => ADP [cytosol] + Choline sulfate [cytosol] + H+ [cytosol] + phosphate [cytosol]
   Genes: SQI_RS09940 and SQI_RS09935 and SQI_RS09930 and SQI_RS09945
   MetaNetX MNXR1157

39. citrate transport in via proton symport (CITt2)
   Citrate [extracellular space] + H+ [extracellular space] => Citrate [cytosol] + H+ [cytosol]

40. CO2 Transporter via Diffusion (CO2t)
   CO2 [extracellular space] <=> CO2 [cytosol]
   MetaNetX MNXR96810

41. cobalt transport in/out via permease (no H+) (COBALTt5)
   Co2+ [cytosol] <=> Co2+ [extracellular space]
   Genes: SQI_RS10520
   MetaNetX MNXR82021

42. L-carnitine transport via ABC system (CRNabc)
   ATP [cytosol] + L-Carnitine [extracellular space] + H2O [cytosol] => ADP [cytosol] + L-Carnitine [cytosol] + H+ [cytosol] + phosphate [cytosol]
   Genes: SQI_RS09940 and SQI_RS09935 and SQI_RS09930 and SQI_RS09945
   MetaNetX MNXR93923

43. cytosine transport in via proton symport (CSNt2)
   cytosine [extracellular space] + H+ [extracellular space] => cytosine [cytosol] + H+ [cytosol]
   Genes: SQI_RS05660

44. Crotono-betaine ABC transport (CTBTabc)
   ATP [cytosol] + crotonobetaine [extracellular space] + H2O [cytosol] => ADP [cytosol] + crotonobetaine [cytosol] + H+ [cytosol] + phosphate [cytosol]
   Genes: SQI_RS18115 and SQI_RS18120 and SQI_RS18120
   MetaNetX MNXR1315

45. L-cysteine reversible transport via proton symport (CYSt2r)
   L-cysteine [extracellular space] + H+ [extracellular space] <=> L-cysteine [cytosol] + H+ [cytosol]

46. Gemcitabine (2,2-difluorodeoxycytidine) Purine nucleoside ABC transporter (DFDCYTDabc)
   ATP [cytosol] + Gemcitabine [extracellular space] + H2O [cytosol] => ADP [cytosol] + Gemcitabine [cytosol] + H+ [cytosol] + phosphate [cytosol]
   Genes: 1157406.3.502_22.peg or 1157406.3.503_22.peg or 1157406.3.504_23.peg or 1157406.3.505_24.peg or 1157406.3.506_25.peg

47. 2,2-Difluorodeoxyuridine export (DFDURIte)
   2,2-Difluorodeoxyuridine [cytosol] => 2,2-Difluorodeoxyuridine [extracellular space]
   Genes: 1157406.3.502_22.peg or 1157406.3.503_22.peg or 1157406.3.504_23.peg or 1157406.3.505_24.peg or 1157406.3.506_25.peg

48. L-Dopa/Dopamine antiport (DOPA34DHPHEt)
   L-dopa [extracellular space] + Dopamine [cytosol] <=> L-dopa [cytosol] + Dopamine [extracellular space]
   Genes: 1157406.3.1013.peg

49. L-Dopa/Dopamine antiport via Na+ and proton (DOPA34DHPHEt6)
   L-dopa [extracellular space] + Dopamine [cytosol] + H+ [cytosol] + Sodium [extracellular space] <=> L-dopa [cytosol] + Dopamine [extracellular space] + H+ [extracellular space] + Sodium [cytosol]
   Genes: 1157406.3.1014.peg

50. Deoxyribose transport via ABC system (DRIBabc)
   ATP [cytosol] + 2-deoxy-D-ribose [extracellular space] + H2O [cytosol] => ADP [cytosol] + 2-deoxy-D-ribose [cytosol] + H+ [cytosol] + phosphate [cytosol]
   Genes: unknown genes and SQI_RS04205 and unknown gene
   MetaNetX MNXR53371

51. Ethanolamine transport in via proton symport (ETHAt2)
   Ethanolamine [extracellular space] + H+ [extracellular space] => Ethanolamine [cytosol] + H+ [cytosol]
   Genes: SQI_RS13670
   MetaNetX MNXR1925

52. ethanol reversible transport via proton symport (ETOHt2r)
   Ethanol [extracellular space] + H+ [extracellular space] <=> Ethanol [cytosol] + H+ [cytosol]

53. 5-fluorocytosine transport via Faciliated Diffusion (FCSNt)
   5-Fluorocytosine [extracellular space] <=> 5-Fluorocytosine [cytosol]

54. iron (II) transport via ABC system (FE2abc)
   ATP [cytosol] + Fe2+ [extracellular space] + H2O [cytosol] => ADP [cytosol] + Fe2+ [cytosol] + H+ [cytosol] + phosphate [cytosol]
   Genes: SQI_RS08115
   MetaNetX MNXR2211

55. iron (III) transport via ABC system (FE3abc), EC 3.6.3.30
   ATP [cytosol] + Fe3+ [extracellular space] + H2O [cytosol] => ADP [cytosol] + Fe3+ [cytosol] + H+ [cytosol] + phosphate [cytosol]
   MetaNetX MNXR2227

56. Ferrichrome transport via ABC module (FECRMabc)
   ATP [cytosol] + Ferrichrome [extracellular space] + H2O [cytosol] => ADP [cytosol] + Ferrichrome [cytosol] + H+ [cytosol] + phosphate [cytosol]
   Genes: (SQI_RS04790 and (SQI_RS04800 or SQI_RS04795) and SQI_RS04785) or unknown genes and SQI_RS06670 and unknown gene)
   MetaNetX MNXR2233

57. Folate Transport by ABCa11 (FOLABCCte)
   ATP [cytosol] + Folate [cytosol] + H2O [cytosol] => ADP [cytosol] + Folate [extracellular space] + H+ [cytosol] + phosphate [cytosol]
   Genes: 1157406.3.1305_25.peg

58. Folate secretion (FOLte)
   Folate [cytosol] => Folate [extracellular space]

59. formate transport in via proton symport (FORt2r)
   Formate [extracellular space] + H+ [extracellular space] <=> Formate [cytosol] + H+ [cytosol]
   Genes: SQI_RS04725 or SQI_RS12560
   MetaNetX MNXR2278

60. D-fructose transport via PEP:Pyr PTS (FRUpts)
   D-Fructose [extracellular space] + Phosphoenolpyruvate [cytosol] => D-Fructose 1-phosphate [cytosol] + Pyruvate [cytosol]
   Genes: SQI_RS09230 and SQI_RS09260 and SQI_RS09260 and SQI_RS09260 and unknown gene
   MetaNetX MNXR82881

61. Transport of D-Fructose via Uniport (FRUt1r)
   D-Fructose [extracellular space] <=> D-Fructose [cytosol]
   MetaNetX MNXR99663

62. Galactitol transport via PEP:Pyr PTS (GALTpts)
   galactitol [extracellular space] + Phosphoenolpyruvate [cytosol] => Galactitol 1-phosphate [cytosol] + Pyruvate [cytosol]
   Genes: unknown genes and SQI_RS09230 and unknown genes
   MetaNetX MNXR2532

63. D-galactose transport via ABC system (GALabc), EC 3.6.3.17
   ATP [cytosol] + D-Galactose [extracellular space] + H2O [cytosol] => ADP [cytosol] + D-Galactose [cytosol] + H+ [cytosol] + phosphate [cytosol]
   MetaNetX MNXR50923

64. Galactose Transport (Uniport) (GALt1r)
   D-Galactose [extracellular space] <=> D-Galactose [cytosol]
   MetaNetX MNXR100025

65. D-glucosamine transport via PEP:Pyr PTS (GAMpts)
   D-Glucosamine [extracellular space] + Phosphoenolpyruvate [cytosol] => D-Glucosamine 6-phosphate [cytosol] + Pyruvate [cytosol]
   Genes: SQI_RS09230 and unknown gene
   MetaNetX MNXR2545

66. gbbtn[c] ABC transport (GBBTNabc)
   ATP [cytosol] + gamma-butyrobetaine [extracellular space] + H2O [cytosol] => ADP [cytosol] + gamma-butyrobetaine [cytosol] + H+ [cytosol] + phosphate [cytosol]
   Genes: SQI_RS18120 and SQI_RS18120 and SQI_RS18115
   MetaNetX MNXR93926

67. D-gluconate transport via proton symport, reversible (GLCNt2r)
   D-gluconate [extracellular space] + H+ [extracellular space] <=> D-gluconate [cytosol] + H+ [cytosol]
   MetaNetX MNXR2667

68. D-glucose transport via ABC system (GLCabc), EC 3.6.3.17
   ATP [cytosol] + D-glucose [extracellular space] + H2O [cytosol] => ADP [cytosol] + D-glucose [cytosol] + H+ [cytosol] + phosphate [cytosol]
   Genes: (SQI_RS16550 and SQI_RS16545 and SQI_RS16555) or SQI_RS10290
   MetaNetX MNXR93922

69. D-glucose transport via PEP:Pyr PTS (GLCpts)
   D-glucose [extracellular space] + Phosphoenolpyruvate [cytosol] => D-Glucose 6-phosphate [cytosol] + Pyruvate [cytosol]
   Genes: unknown genes and SQI_RS17325) or (unknown gene and SQI_RS17325 and unknown genes and SQI_RS09230) or ((SQI_RS10385 or SQI_RS06100) and (SQI_RS06100 or SQI_RS10385))
   MetaNetX MNXR93928

70. L-glutamine transport via ABC system (GLNabc), EC 3.6.3.21
   ATP [cytosol] + L-glutamine [extracellular space] + H2O [cytosol] => ADP [cytosol] + L-glutamine [cytosol] + H+ [cytosol] + phosphate [cytosol]
   Genes: 1157406.3.2007_24.peg
   MetaNetX MNXR2704

71. L-glutamate transport via proton symport, reversible (GLUt2r)
   L-glutamate [extracellular space] + H+ [extracellular space] <=> L-glutamate [cytosol] + H+ [cytosol]
   Genes: SQI_RS07690
   MetaNetX MNXR31615

72. Glycyl-L-asparagine transport via ABC system (GLYASNabc)
   ATP [cytosol] + Glycyl-L-asparagine [extracellular space] + H2O [cytosol] => ADP [cytosol] + Glycyl-L-asparagine [cytosol] + H+ [cytosol] + phosphate [cytosol]
   Genes: (SQI_RS10160 or SQI_RS04915) or (SQI_RS10150 or SQI_RS04905) or (SQI_RS10155 or SQI_RS04920) or (SQI_RS13175 or SQI_RS04590 or SQI_RS18505 or SQI_RS04900 or SQI_RS20405 or SQI_RS14485 or SQI_RS10135 or SQI_RS20215 or SQI_RS20390 or SQI_RS09680 or SQI_RS10975 or SQI_RS04780 or SQI_RS06265)
   MetaNetX MNXR66738

73. Glycyl-L-aspartate transport via ABC system (GLYASPabc)
   ATP [cytosol] + Glycyl-L-aspartate [extracellular space] + H2O [cytosol] => ADP [cytosol] + Glycyl-L-aspartate [cytosol] + H+ [cytosol] + phosphate [cytosol]
   Genes: (SQI_RS10160 or SQI_RS04915) or (SQI_RS04905 or SQI_RS10150) or (SQI_RS10155 or SQI_RS04920) or (SQI_RS20390 or SQI_RS20215 or SQI_RS10135 or SQI_RS14485 or SQI_RS20405 or SQI_RS04900 or SQI_RS18505 or SQI_RS04590 or SQI_RS13175 or SQI_RS06265 or SQI_RS10975 or SQI_RS04780 or SQI_RS09680)
   MetaNetX MNXR66732

74. Glycine betaine transport via ABC system (GLYBabc)
   ATP [cytosol] + glycine betaine [extracellular space] + H2O [cytosol] => ADP [cytosol] + glycine betaine [cytosol] + H+ [cytosol] + phosphate [cytosol]
   Genes: (SQI_RS18120 and SQI_RS18115 and SQI_RS18120) or SQI_RS09050 or SQI_RS09055 or SQI_RS18115
   MetaNetX MNXR2744

75. Gly-Cys ABC transporter (GLYCYSabc)
   ATP [cytosol] + Gly-Cys [extracellular space] + H2O [cytosol] => ADP [cytosol] + Gly-Cys [cytosol] + H+ [cytosol] + phosphate [cytosol]
   Genes: (SQI_RS04915 or SQI_RS10160) or (SQI_RS04905 or SQI_RS10150) or (SQI_RS04920 or SQI_RS10155) or (SQI_RS18505 or SQI_RS04900 or SQI_RS04590 or SQI_RS13175 or SQI_RS14485 or SQI_RS20405 or SQI_RS10135 or SQI_RS20390 or SQI_RS20215 or SQI_RS09680 or SQI_RS06265 or SQI_RS10975 or SQI_RS04780)
   MetaNetX MNXR29608

76. Glycerol Transport via Channel (GLYCt)
   Glycerol [cytosol] <=> Glycerol [extracellular space]
   Genes: SQI_RS14650 or SQI_RS15115
   MetaNetX MNXR100343

77. Glycyl-L-glutamine transport via ABC system (GLYGLNabc)
   ATP [cytosol] + Glycyl-L-glutamine [extracellular space] + H2O [cytosol] => ADP [cytosol] + Glycyl-L-glutamine [cytosol] + H+ [cytosol] + phosphate [cytosol]
   Genes: (SQI_RS04915 or SQI_RS10160) or (SQI_RS04905 or SQI_RS10150) or (SQI_RS10155 or SQI_RS04920) or (SQI_RS10135 or SQI_RS20390 or SQI_RS20215 or SQI_RS04590 or SQI_RS13175 or SQI_RS18505 or SQI_RS04900 or SQI_RS20405 or SQI_RS14485 or SQI_RS10975 or SQI_RS06265 or SQI_RS04780 or SQI_RS09680)
   MetaNetX MNXR66739

78. Glycyl-L-glutamate transport via ABC system (GLYGLUabc)
   ATP [cytosol] + Glycyl-L-glutamate [extracellular space] + H2O [cytosol] => ADP [cytosol] + Glycyl-L-glutamate [cytosol] + H+ [cytosol] + phosphate [cytosol]
   Genes: (SQI_RS10160 or SQI_RS04915) or (SQI_RS04905 or SQI_RS10150) or (SQI_RS04920 or SQI_RS10155) or (SQI_RS04780 or SQI_RS10975 or SQI_RS06265 or SQI_RS09680 or SQI_RS20390 or SQI_RS20215 or SQI_RS10135 or SQI_RS14485 or SQI_RS20405 or SQI_RS18505 or SQI_RS04900 or SQI_RS04590 or SQI_RS13175)
   MetaNetX MNXR66729

79. Transport of Glycylleucine by the Apical Pept1 Amino Acid Transporters (GLYLEUPEPT1tc)
   Glycylleucine [extracellular space] + H+ [extracellular space] => Glycylleucine [cytosol] + H+ [cytosol]
   Genes: (SQI_RS04915 or SQI_RS10160) or (SQI_RS10150 or SQI_RS04905) or (SQI_RS10155 or SQI_RS04920) or (SQI_RS09680 or SQI_RS06265 or SQI_RS10975 or SQI_RS04780 or SQI_RS14485 or SQI_RS20405 or SQI_RS04900 or SQI_RS18505 or SQI_RS04590 or SQI_RS13175 or SQI_RS20215 or SQI_RS20390 or SQI_RS10135)
   MetaNetX MNXR100350

80. Glycyl-L-methionine transport via ABC system (GLYMETabc)
   ATP [cytosol] + Glycyl-L-methionine [extracellular space] + H2O [cytosol] => ADP [cytosol] + Glycyl-L-methionine [cytosol] + H+ [cytosol] + phosphate [cytosol]
   Genes: (SQI_RS04915 or SQI_RS10160) or (SQI_RS04905 or SQI_RS10150) or (SQI_RS04920 or SQI_RS10155) or (SQI_RS20390 or SQI_RS20215 or SQI_RS10135 or SQI_RS14485 or SQI_RS20405 or SQI_RS18505 or SQI_RS04900 or SQI_RS04590 or SQI_RS13175 or SQI_RS10975 or SQI_RS06265 or SQI_RS04780 or SQI_RS09680)
   MetaNetX MNXR66730